Microbial metabolism in diverse environments - Marinomonas sp. MWYL1 (part 2 of 3)
KEGG pathway mmw01120
Organism: Marinomonas sp. MWYL1 (Prokaryotes > Bacteria > other Gammaproteobacteria > Marinomonas)
Genes are placed on KEGG's reference pathway by orthology. The organism may not use every step.

Further reactions:
- Oxaloacetate + Acetyl-CoA <=> Citrate. Citrate + CoA <=> Acetyl-CoA + H2O + Oxaloacetate (R00351, EC 2.3.3.1, 2.3.3.5). Catalysed by citrate synthase: Mmwyl1_2805; 2-methylcitrate synthase: Mmwyl1_0924.
- Isocitrate <=> Oxalosuccinate. Isocitrate + NADP+ <=> Oxalosuccinate + NADPH + H+ (R01899, EC 1.1.1.42). Catalysed by isocitrate dehydrogenase: Mmwyl1_3267.
- Oxalosuccinate <=> 2-Oxoglutarate. Oxalosuccinate <=> 2-Oxoglutarate + CO2 (R00268, EC 1.1.1.42). Catalysed by isocitrate dehydrogenase: Mmwyl1_3267.
- 2-Oxoglutarate <=> L-Glutamate. L-Glutamate + NADP+ + H2O <=> 2-Oxoglutarate + Ammonia + NADPH + H+ (R00248, EC 1.4.1.13, 1.4.1.4). Catalysed by glutamate dehydrogenase (NADP+): Mmwyl1_1895; glutamate synthase (NADPH) large chain: Mmwyl1_4114; glutamate synthase (NADPH) small chain: Mmwyl1_4113.
- 5-Aminopentanoate <=> 5-Oxopentanoate. 5-Aminopentanoate + 2-Oxoglutarate <=> 5-Oxopentanoate + L-Glutamate (R02274, EC 2.6.1.48). Catalysed by 4-aminobutyrate aminotransferase / (S)-3-amino-2-methylpropionate transaminase / 5-aminovalerate transaminase: Mmwyl1_0047.
- 5-Oxopentanoate <=> Glutarate. 5-Oxopentanoate + NAD+ + H2O <=> Glutarate + NADH + H+ (R02401, EC 1.2.1.20). Catalysed by succinate-semialdehyde dehydrogenase / glutarate-semialdehyde dehydrogenase: Mmwyl1_0048, Mmwyl1_0173, Mmwyl1_0496, Mmwyl1_0517, Mmwyl1_1971, Mmwyl1_2457, Mmwyl1_2474, Mmwyl1_3067, Mmwyl1_3193, Mmwyl1_4421.
- (S)-2-Hydroxyglutarate <=> 2-Oxoglutarate. (S)-2-Hydroxyglutarate + Quinone <=> 2-Oxoglutarate + Hydroquinone (R12217, EC 1.1.5.13). Catalysed by (S)-2-hydroxyglutarate dehydrogenase: Mmwyl1_2794.
- D-Lysine <=> 6-Amino-2-oxohexanoate (R13034). Catalysed by D-lysine oxidase: Mmwyl1_3891.
- L-Pipecolate <=> (S)-2,3,4,5-Tetrahydropyridine-2-carboxylate. (S)-2,3,4,5-Tetrahydropyridine-2-carboxylate <=> L-Pipecolate (R08414). Catalysed by L-pipecolate oxidase: Mmwyl1_0721.
- L-2-Aminoadipate 6-semialdehyde <=> L-2-Aminoadipate (R13037). Catalysed by L-aminoadipate-semialdehyde dehydrogenase: Mmwyl1_0720.
- 2-Oxoadipate <=> (R)-2-Hydroxyglutarate. 2-Oxoadipate + Oxygen <=> (R)-2-Hydroxyglutarate + CO2 (R13011, EC 1.13.11.93). Catalysed by 2-oxoadipate dioxygenase/decarboxylase: Mmwyl1_3165.
- (R)-2-Hydroxyglutarate <=> 2-Oxoglutarate (R13036, EC 1.1.-.-). Catalysed by (R)-2-hydroxyglutarate dehydrogenase: Mmwyl1_2161.
- p-Tolualdehyde <=> Toluate. p-Tolualdehyde + NADP+ + H2O <=> Toluate + NADPH + H+ (R05289, EC 1.2.1.28). Catalysed by benzaldehyde dehydrogenase (NAD): Mmwyl1_0506.
- 2-Methylbenzaldehyde <=> o-Toluate. 2-Methylbenzaldehyde + NADP+ + H2O <=> o-Toluate + NADPH + H+ (R05663, EC 1.2.1.28). Catalysed by benzaldehyde dehydrogenase (NAD): Mmwyl1_0506.
- 3-Methylbenzaldehyde <=> m-Methylbenzoate. 3-Methylbenzaldehyde + NADP+ + H2O <=> m-Methylbenzoate + NADPH + H+ (R05664, EC 1.2.1.28). Catalysed by benzaldehyde dehydrogenase (NAD): Mmwyl1_0506.
- Acetate <=> Acetyl-CoA. ATP + Acetate + CoA <=> AMP + Diphosphate + Acetyl-CoA (R00235, EC 6.2.1.1). Catalysed by acetyl-CoA synthetase: Mmwyl1_3006.
- 10-Formyltetrahydrofolate <=> 5,10-Methenyltetrahydrofolate. 5,10-Methenyltetrahydrofolate + H2O <=> 10-Formyltetrahydrofolate + H+ (R01655, EC 3.5.4.9). Catalysed by methylenetetrahydrofolate dehydrogenase (NADP+) / methenyltetrahydrofolate cyclohydrolase: Mmwyl1_3759.
- 5,10-Methenyltetrahydrofolate <=> 5,10-Methylenetetrahydrofolate. 5,10-Methylenetetrahydrofolate + NADP+ <=> 5,10-Methenyltetrahydrofolate + NADPH (R01220, EC 1.5.1.5). Catalysed by methylenetetrahydrofolate dehydrogenase (NADP+) / methenyltetrahydrofolate cyclohydrolase: Mmwyl1_3759.
- 5,10-Methylenetetrahydrofolate <=> 5-Methyltetrahydrofolate. 5-Methyltetrahydrofolate + NAD+ <=> 5,10-Methylenetetrahydrofolate + NADH + H+ (R07168, EC 1.5.1.54). Catalysed by methylenetetrahydrofolate reductase (NADH): Mmwyl1_0703.
- Naphthalene <=> cis-1,2-Dihydronaphthalene-1,2-diol. Naphthalene + Oxygen + NADH + H+ <=> cis-1,2-Dihydronaphthalene-1,2-diol + NAD+ (R02968, EC 1.14.12.12). Catalysed by naphthalene 1,2-dioxygenase ferredoxin component: Mmwyl1_2671; naphthalene 1,2-dioxygenase ferredoxin reductase component: Mmwyl1_2668.
- D-Galacturonate <=> D-Tagaturonate (R01983, EC 5.3.1.12). Catalysed by glucuronate isomerase: Mmwyl1_2780.
- 6-Phospho-D-gluconate <=> 2-Dehydro-3-deoxy-6-phospho-D-gluconate. 6-Phospho-D-gluconate <=> 2-Dehydro-3-deoxy-6-phospho-D-gluconate + H2O (R02036, EC 4.2.1.12). Catalysed by phosphogluconate dehydratase: Mmwyl1_1080.
- Oxaloacetate <=> Phosphoenolpyruvate. ATP + Oxaloacetate <=> ADP + Phosphoenolpyruvate + CO2 (R00341, EC 4.1.1.49). Catalysed by phosphoenolpyruvate carboxykinase (ATP): Mmwyl1_3504.
- (S)-Malate <=> Pyruvate + CO2. (S)-Malate + NADP+ <=> Pyruvate + CO2 + NADPH + H+ (R00216, EC 1.1.1.40). Catalysed by malate dehydrogenase (oxaloacetate-decarboxylating)(NADP+): Mmwyl1_4123.
- Benzaldehyde <=> Benzoate. Benzaldehyde + NAD+ + H2O <=> Benzoate + NADH + H+ (R01419, EC 1.2.1.28). Catalysed by benzaldehyde dehydrogenase (NAD): Mmwyl1_0506.
- Acetaldehyde <=> Acetate. Acetaldehyde + NAD+ + H2O <=> Acetate + NADH + H+ (R00710, EC 1.2.1.3). Catalysed by aldehyde dehydrogenase (NAD+): Mmwyl1_3077, Mmwyl1_4166.
- Acetaldehyde <=> Acetate. Acetaldehyde + NADP+ + H2O <=> Acetate + NADPH + H+ (R00711, EC 1.2.1.-). Catalysed by aldehyde dehydrogenase: Mmwyl1_3281.
- Glycolate <=> Glyoxylate. Glycolate + NADP+ <=> Glyoxylate + NADPH + H+ (R00465, EC 1.1.1.79). Catalysed by glyoxylate/hydroxypyruvate/2-ketogluconate reductase: Mmwyl1_3708; glyoxylate/hydroxypyruvate reductase: Mmwyl1_3064, Mmwyl1_3293.
- Glycolate <=> Glyoxylate. Glycolate + NAD+ <=> Glyoxylate + NADH + H+ (R00717, EC 1.1.1.29). Catalysed by glycerate dehydrogenase: Mmwyl1_2206.
- Fumarate + Acetoacetate <=> 4-Fumarylacetoacetate. Acetoacetate + Fumarate <=> 4-Fumarylacetoacetate + H2O (R01364, EC 3.7.1.2). Catalysed by fumarylacetoacetase: Mmwyl1_2735.
- (S)-Malate <=> Glyoxylate. (S)-Malate + CoA <=> Acetyl-CoA + H2O + Glyoxylate (R00472, EC 2.3.3.9). Catalysed by malate synthase: Mmwyl1_1179.
- Pyruvate <=> Phosphoenolpyruvate. ATP + Pyruvate <=> ADP + Phosphoenolpyruvate (R00200, EC 2.7.1.40). Catalysed by pyruvate kinase: Mmwyl1_1078.
- Pyruvate <=> Acetyl-CoA. Pyruvate + CoA + NAD+ <=> Acetyl-CoA + CO2 + NADH + H+ (R00209, EC 1.2.1.104). Catalysed by pyruvate dehydrogenase E1 component: Mmwyl1_2307; dihydrolipoyl dehydrogenase: Mmwyl1_0058, Mmwyl1_2798; pyruvate dehydrogenase E2 component (dihydrolipoyllysine-residue acetyltransferase): Mmwyl1_2306.
- Pyruvate + Succinate semialdehyde <=> 2,4-Dihydroxyhept-2-enedioate. Succinate semialdehyde + Pyruvate <=> 2,4-Dihydroxyhept-2-enedioate (R01647, EC 4.1.2.52). Catalysed by 4-hydroxy-2-oxoheptanedioate aldolase: Mmwyl1_0497, Mmwyl1_3179.
- Succinate semialdehyde <=> Succinate. Succinate semialdehyde + NAD+ + H2O <=> Succinate + NADH + H+ (R00713, EC 1.2.1.16). Catalysed by succinate-semialdehyde dehydrogenase / glutarate-semialdehyde dehydrogenase: Mmwyl1_0048, Mmwyl1_0173, Mmwyl1_0496, Mmwyl1_0517, Mmwyl1_1971, Mmwyl1_2457, Mmwyl1_2474, Mmwyl1_3067, Mmwyl1_3193, Mmwyl1_4421.
- Succinate semialdehyde <=> Succinate. Succinate semialdehyde + NADP+ + H2O <=> Succinate + NADPH + H+ (R00714, EC 1.2.1.16, 1.2.1.79). Catalysed by succinate-semialdehyde dehydrogenase / glutarate-semialdehyde dehydrogenase: Mmwyl1_0048, Mmwyl1_0173, Mmwyl1_0496, Mmwyl1_0517, Mmwyl1_1971, Mmwyl1_2457, Mmwyl1_2474, Mmwyl1_3067, Mmwyl1_3193, Mmwyl1_4421.
- (S)-3-Hydroxybutanoyl-CoA <=> Acetoacetyl-CoA. (S)-3-Hydroxybutanoyl-CoA + NADP+ <=> Acetoacetyl-CoA + NADPH + H+ (R01976, EC 1.1.1.157). Catalysed by 3-hydroxybutyryl-CoA dehydrogenase: Mmwyl1_3099.
- 4-Methylcatechol <=> 3-Methyl-cis,cis-hexadienedioate. 4-Methylcatechol + Oxygen <=> 3-Methyl-cis,cis-hexadienedioate (R05299, EC 1.13.11.1). Catalysed by catechol 1,2-dioxygenase: Mmwyl1_3040.
- 3-Methyl-cis,cis-hexadienedioate <=> 3-Methylmuconolactone (R09229, EC 5.5.1.1). Catalysed by muconate cycloisomerase: Mmwyl1_3042.
- L-Glutamate <=> L-Glutamine. 2 L-Glutamate + NADP+ <=> L-Glutamine + 2-Oxoglutarate + NADPH + H+ (R00114, EC 1.4.1.13). Catalysed by glutamate synthase (NADPH) large chain: Mmwyl1_4114; glutamate synthase (NADPH) small chain: Mmwyl1_4113.
- L-Glutamate <=> 2-Oxoglutarate. L-Glutamate + NAD+ + H2O <=> 2-Oxoglutarate + Ammonia + NADH + H+ (R00243, EC 1.4.1.2). Catalysed by glutamate dehydrogenase: Mmwyl1_1110.
- 2-Oxoglutarate <=> Succinyl-CoA. 2-Oxoglutarate + CoA + NAD+ <=> Succinyl-CoA + CO2 + NADH + H+ (R08549, EC 1.2.1.105). Catalysed by 2-oxoglutarate dehydrogenase E1 component: Mmwyl1_2800; dihydrolipoyl dehydrogenase: Mmwyl1_0058, Mmwyl1_2798; 2-oxoglutarate dehydrogenase E2 component (dihydrolipoamide succinyltransferase): Mmwyl1_2799, Mmwyl1_3122.
- 4-Aminobutanoate <=> Succinate semialdehyde. 4-Aminobutanoate + 2-Oxoglutarate <=> Succinate semialdehyde + L-Glutamate (R01648, EC 2.6.1.19). Catalysed by 4-aminobutyrate aminotransferase / (S)-3-amino-2-methylpropionate transaminase / 5-aminovalerate transaminase: Mmwyl1_0047.
- L-Glutamate <=> L-Glutamyl-tRNA(Glu). tRNA(Glu) + L-Glutamate + ATP <=> L-Glutamyl-tRNA(Glu) + Diphosphate + AMP (R05578, EC 6.1.1.17). Catalysed by glutamyl-tRNA synthetase: Mmwyl1_2880.
- L-Glutamyl-tRNA(Glu) <=> (S)-4-Amino-5-oxopentanoate. L-Glutamyl-tRNA(Glu) + NADPH + H+ <=> (S)-4-Amino-5-oxopentanoate + tRNA(Glu) + NADP+ (R04109, EC 1.2.1.70). Catalysed by glutamyl-tRNA reductase: Mmwyl1_3600.
- (S)-4-Amino-5-oxopentanoate <=> 5-Aminolevulinate. 5-Aminolevulinate <=> (S)-4-Amino-5-oxopentanoate (R02272, EC 5.4.3.8). Catalysed by glutamate-1-semialdehyde 2,1-aminomutase: Mmwyl1_1328.
- 5-Aminolevulinate <=> Porphobilinogen. 2 5-Aminolevulinate <=> Porphobilinogen + 2 H2O (R00036, EC 4.2.1.24). Catalysed by porphobilinogen synthase: Mmwyl1_0074, Mmwyl1_3998.
- Porphobilinogen <=> Hydroxymethylbilane. 4 Porphobilinogen + H2O <=> Hydroxymethylbilane + 4 Ammonia (R00084, EC 2.5.1.61). Catalysed by hydroxymethylbilane synthase: Mmwyl1_3591.
- Hydroxymethylbilane <=> Uroporphyrinogen III. Hydroxymethylbilane <=> Uroporphyrinogen III + H2O (R03165, EC 4.2.1.75). Catalysed by uroporphyrinogen-III synthase: Mmwyl1_3592.
- Uroporphyrinogen III <=> Precorrin 2. 2 S-Adenosyl-L-methionine + Uroporphyrinogen III <=> 2 S-Adenosyl-L-homocysteine + Precorrin 2 (R03194, EC 2.1.1.107). Catalysed by uroporphyrin-III C-methyltransferase: Mmwyl1_3251; uroporphyrin-III C-methyltransferase: Mmwyl1_3593.
- Isocitrate <=> Glyoxylate. Isocitrate <=> Succinate + Glyoxylate (R00479, EC 4.1.3.1). Catalysed by isocitrate/methylisocitrate lyase: Mmwyl1_1180.
- 3-Phospho-D-glycerate <=> 3-Phosphonooxypyruvate. 3-Phospho-D-glycerate + NAD+ <=> 3-Phosphonooxypyruvate + NADH + H+ (R01513, EC 1.1.1.95). Catalysed by D-3-phosphoglycerate dehydrogenase / 2-oxoglutarate reductase: Mmwyl1_1580, Mmwyl1_4310.
- Glycerone phosphate <=> Methylglyoxal. Glycerone phosphate <=> Methylglyoxal + Orthophosphate (R01016, EC 4.2.3.3). Catalysed by methylglyoxal synthase: Mmwyl1_1077.
- D-Fructose 6-phosphate <=> D-Erythrose 4-phosphate. D-Fructose 6-phosphate + Orthophosphate <=> Acetyl phosphate + D-Erythrose 4-phosphate + H2O (R00761, EC 4.1.2.22). Catalysed by xylulose-5-phosphate/fructose-6-phosphate phosphoketolase: Mmwyl1_1950.
- D-Ribose 5-phosphate <=> 5-Phospho-alpha-D-ribose 1-diphosphate. ATP + D-Ribose 5-phosphate <=> AMP + 5-Phospho-alpha-D-ribose 1-diphosphate (R01049, EC 2.7.6.1). Catalysed by ribose-phosphate pyrophosphokinase: Mmwyl1_1169, Mmwyl1_3604.
- Glutaconyl-1-CoA <=> Crotonoyl-CoA. Glutaconyl-1-CoA <=> Crotonoyl-CoA + CO2 (R03028, EC 1.3.8.6, 7.2.4.5). Catalysed by carboxybiotin decarboxylase: Mmwyl1_3622.
- L-Serine <=> O-Acetyl-L-serine. L-Serine + Acetyl-CoA <=> O-Acetyl-L-serine + CoA (R00586, EC 2.3.1.30). Catalysed by serine O-acetyltransferase: Mmwyl1_3403.
- Hydrogen sulfide + O-Acetyl-L-serine <=> Acetate + L-Cysteine. O-Acetyl-L-serine + Hydrogen sulfide <=> L-Cysteine + Acetate (R00897, EC 2.5.1.47). Catalysed by cysteine synthase: Mmwyl1_2520.
- L-Serine <=> 5,10-Methylenetetrahydromethanopterin. L-Serine + 5,6,7,8-Tetrahydromethanopterin <=> 5,10-Methylenetetrahydromethanopterin + Glycine + H2O (R09099, EC 2.1.2.1). Catalysed by glycine hydroxymethyltransferase: Mmwyl1_2283.
- 2-Phospho-D-glycerate <=> 3-Phospho-D-glycerate (R01518, EC 5.4.2.12). Catalysed by 2,3-bisphosphoglycerate-independent phosphoglycerate mutase: Mmwyl1_0723.
- alpha-D-Glucose 6-phosphate <=> beta-D-Fructose 6-phosphate (R02740, EC 5.3.1.9). Catalysed by glucose-6-phosphate isomerase: Mmwyl1_4018.
- Homogentisate <=> 4-Maleylacetoacetate. Homogentisate + Oxygen <=> 4-Maleylacetoacetate (R02519, EC 1.13.11.5). Catalysed by homogentisate 1,2-dioxygenase: Mmwyl1_2738.
- 4-Maleylacetoacetate <=> 4-Fumarylacetoacetate (R03181, EC 5.2.1.2). Catalysed by maleylacetoacetate isomerase: Mmwyl1_2674, Mmwyl1_2736.
- 2,5-Dihydroxybenzoate <=> Maleylpyruvate. 2,5-Dihydroxybenzoate + Oxygen <=> Maleylpyruvate (R02656, EC 1.13.11.4). Catalysed by gentisate 1,2-dioxygenase: Mmwyl1_2675.
- 3-Fumarylpyruvate <=> Fumarate + Pyruvate. 3-Fumarylpyruvate + H2O <=> Fumarate + Pyruvate (R01085, EC 3.7.1.20). Catalysed by fumarylpyruvate hydrolase: Mmwyl1_2676, Mmwyl1_3617.
- Phenol <=> Catechol. Phenol + Oxygen + NADPH + H+ <=> Catechol + NADP+ + H2O (R00815, EC 1.14.13.7). Catalysed by phenol 2-monooxygenase (NADPH): Mmwyl1_3129.
- 3,4-Dihydroxybenzoate <=> 4-Carboxy-2-hydroxymuconate semialdehyde. 3,4-Dihydroxybenzoate + Oxygen <=> 4-Carboxy-2-hydroxymuconate semialdehyde (R01632, EC 1.13.11.8). Catalysed by protocatechuate 4,5-dioxygenase, alpha chain: Mmwyl1_0508, Mmwyl1_3921, Mmwyl1_3939; protocatechuate 4,5-dioxygenase, beta chain: Mmwyl1_0509, Mmwyl1_3920, Mmwyl1_3938.
- Formate <=> CO2. Formate + NAD+ <=> H+ + CO2 + NADH (R00519, EC 1.17.1.9). Catalysed by formate dehydrogenase major subunit: Mmwyl1_2274; formate dehydrogenase iron-sulfur subunit: Mmwyl1_2275; formate dehydrogenase subunit delta: Mmwyl1_2273; formate dehydrogenase subunit gamma: Mmwyl1_2276.
- 4-Hydroxybenzoate <=> 3,4-Dihydroxybenzoate. 4-Hydroxybenzoate + Oxygen + NADPH + H+ <=> 3,4-Dihydroxybenzoate + NADP+ + H2O (R01298, EC 1.14.13.2). Catalysed by p-hydroxybenzoate 3-monooxygenase: Mmwyl1_0707.
- 4-Hydroxybenzoate <=> 4-Hydroxybenzoyl-CoA. 4-Hydroxybenzoyl-CoA + H2O <=> 4-Hydroxybenzoate + CoA (R01301, EC 3.1.2.23). Catalysed by 4-hydroxybenzoyl-CoA thioesterase: Mmwyl1_3016.
- Formaldehyde <=> Formate. Formaldehyde + NAD+ + H2O <=> Formate + NADH + H+ (R00604, EC 1.2.1.46). Catalysed by glutathione-independent formaldehyde dehydrogenase: Mmwyl1_3060.
- S-(Hydroxymethyl)glutathione <=> S-Formylglutathione. S-(Hydroxymethyl)glutathione + NAD+ <=> S-Formylglutathione + NADH + H+ (R06983, EC 1.1.1.284). Catalysed by S-(hydroxymethyl)glutathione dehydrogenase / alcohol dehydrogenase: Mmwyl1_3680.
- S-Formylglutathione <=> Formate. S-Formylglutathione + H2O <=> Formate + Glutathione (R00527, EC 3.1.2.12). Catalysed by S-formylglutathione hydrolase: Mmwyl1_3679.
- 3-Cresol <=> 2,3-Dihydroxytoluene. 3-Cresol + Oxygen + NADPH + H+ <=> 2,3-Dihydroxytoluene + NADP+ + H2O (R03566, EC 1.14.13.7). Catalysed by phenol 2-monooxygenase (NADPH): Mmwyl1_3129.
- 3-Hydroxybenzaldehyde <=> 3-Hydroxybenzoate. 3-Hydroxybenzaldehyde + NAD+ + H2O <=> 3-Hydroxybenzoate + NADH + H+ (R07667, EC 1.2.1.28). Catalysed by benzaldehyde dehydrogenase (NAD): Mmwyl1_0506.
- 4-Hydroxybenzaldehyde <=> 4-Hydroxybenzoate. 4-Hydroxybenzaldehyde + NAD+ + H2O <=> 4-Hydroxybenzoate + NADH + H+ (R01293, EC 1.2.1.28). Catalysed by benzaldehyde dehydrogenase (NAD): Mmwyl1_0506.
- D-Gluconic acid <=> 6-Phospho-D-gluconate. ATP + D-Gluconic acid <=> ADP + 6-Phospho-D-gluconate (R01737, EC 2.7.1.12). Catalysed by gluconokinase: Mmwyl1_0695.
- D-Gluconic acid <=> 2-Keto-D-gluconic acid. D-Gluconic acid + NADP+ <=> 2-Keto-D-gluconic acid + NADPH + H+ (R01739, EC 1.1.1.215). Catalysed by glyoxylate/hydroxypyruvate/2-ketogluconate reductase: Mmwyl1_3708.
- 2-Dehydro-3-deoxy-D-gluconate <=> (4S)-4,6-Dihydroxy-2,5-dioxohexanoate. 2-Dehydro-3-deoxy-D-gluconate + NAD+ <=> (4S)-4,6-Dihydroxy-2,5-dioxohexanoate + NADH + H+ (R01542, EC 1.1.1.127). Catalysed by 2-dehydro-3-deoxy-D-gluconate 5-dehydrogenase: Mmwyl1_0778.
- L-Aspartate 4-semialdehyde <=> (2S,4S)-4-Hydroxy-2,3,4,5-tetrahydrodipicolinate. L-Aspartate 4-semialdehyde + Pyruvate <=> (2S,4S)-4-Hydroxy-2,3,4,5-tetrahydrodipicolinate + H2O (R10147, EC 4.3.3.7). Catalysed by 4-hydroxy-tetrahydrodipicolinate synthase: Mmwyl1_2143, Mmwyl1_2683, Mmwyl1_2923, Mmwyl1_4439.
- Ectoine <=> 5-Hydroxyectoine. Ectoine + 2-Oxoglutarate + Oxygen <=> 5-Hydroxyectoine + Succinate + CO2 (R08050, EC 1.14.11.55). Catalysed by ectoine hydroxylase: Mmwyl1_1161.
- 2-Hydroxy-5-carboxymethylmuconate semialdehyde <=> 5-Carboxymethyl-2-hydroxymuconate. 2-Hydroxy-5-carboxymethylmuconate semialdehyde + NADP+ + H2O <=> 5-Carboxymethyl-2-hydroxymuconate + NADPH + H+ (R04419, EC 1.1.1.312). Catalysed by 2-hydroxy-4-carboxymuconate semialdehyde hemiacetal dehydrogenase: Mmwyl1_3923.
- 2-Oxohept-3-enedioate <=> 2,4-Dihydroxyhept-2-enedioate. 2-Oxohept-3-enedioate + H2O <=> 2,4-Dihydroxyhept-2-enedioate (R04132, EC 4.2.1.-). Catalysed by 2-oxo-hept-3-ene-1,7-dioate hydratase: Mmwyl1_3178.
- 3-Hydroxypimeloyl-CoA <=> 3-Oxopimeloyl-CoA. 3-Hydroxypimeloyl-CoA + NAD+ <=> 3-Oxopimeloyl-CoA + NADH + H+ (R05305, EC 1.1.1.35). Catalysed by 3-hydroxyacyl-CoA dehydrogenase / enoyl-CoA hydratase / 3-hydroxybutyryl-CoA epimerase / enoyl-CoA isomerase: Mmwyl1_1578.
- 3-Oxopimeloyl-CoA <=> Glutaryl-CoA. 3-Oxopimeloyl-CoA + CoA <=> Glutaryl-CoA + Acetyl-CoA (R05586, EC 2.3.1.16). Catalysed by acetyl-CoA acyltransferase: Mmwyl1_1579, Mmwyl1_3021.
- Xanthine <=> Urate. Xanthine + NAD+ + H2O <=> Urate + NADH + H+ (R02103, EC 1.17.1.4). Catalysed by xanthine dehydrogenase small subunit: Mmwyl1_2699; xanthine dehydrogenase large subunit: Mmwyl1_2698.
- 5-Hydroxyisourate <=> 5-Hydroxy-2-oxo-4-ureido-2,5-dihydro-1H-imidazole-5-carboxylate. 5-Hydroxyisourate + H2O <=> 5-Hydroxy-2-oxo-4-ureido-2,5-dihydro-1H-imidazole-5-carboxylate (R06601, EC 3.5.2.17). Catalysed by 5-hydroxyisourate hydrolase: Mmwyl1_2709.
- (S)-Allantoin <=> Allantoate. (S)-Allantoin + H2O <=> Allantoate (R02425, EC 3.5.2.5). Catalysed by allantoinase: Mmwyl1_0469.
- Urea <=> HCO3- + Ammonia. Urea + 2 H2O <=> HCO3- + 2 Ammonia (R13420, EC 3.5.1.5). Catalysed by urease subunit alpha: Mmwyl1_0956; urease subunit beta: Mmwyl1_0955; urease subunit gamma: Mmwyl1_0954.
- Ammonia <=> L-Glutamine. ATP + L-Glutamate + Ammonia <=> ADP + Orthophosphate + L-Glutamine (R00253, EC 6.3.1.2). Catalysed by glutamine synthetase: Mmwyl1_0736, Mmwyl1_3517, Mmwyl1_3524.
- Allantoate <=> (S)-Ureidoglycine. Allantoate + H2O <=> (S)-Ureidoglycine + Ammonia + CO2 (R02423, EC 3.5.3.9). Catalysed by allantoate deiminase: Mmwyl1_0455.
- (S)-Allantoin <=> (R)(-)-Allantoin (R03925, EC 5.1.99.3). Catalysed by allantoin racemase: Mmwyl1_0470.
- Urate <=> 5-Hydroxyisourate. Urate + NADH + H+ + Oxygen <=> 5-Hydroxyisourate + NAD+ + H2O (R09514, EC 1.14.13.113). Catalysed by FAD-dependent urate hydroxylase: Mmwyl1_2710.
- Acrylic acid <=> Propenoyl-CoA. Acetyl-CoA + Acrylic acid <=> Acetate + Propenoyl-CoA (R05509, EC 2.8.3.12). Catalysed by glutaconate CoA-transferase, subunit A: Mmwyl1_3046; glutaconate CoA-transferase, subunit B: Mmwyl1_3047.
- Acrylic acid <=> Acrylamide. Acrylic acid + Ammonia <=> Acrylamide + H2O (R05551, EC 3.5.1.4). Catalysed by amidase: Mmwyl1_0451, Mmwyl1_3197, Mmwyl1_3827.
- 3'-Phosphoadenylyl sulfate <=> Adenylyl sulfate. 3'-Phosphoadenylyl sulfate + H2O <=> Adenylyl sulfate + Orthophosphate (R00508, EC 3.1.3.7). Catalysed by 3'(2'), 5'-bisphosphate nucleotidase: Mmwyl1_0020.
- O-Succinyl-L-homoserine + Hydrogen sulfide <=> L-Homocysteine + Succinate (R01288, EC 2.5.1.48, 2.5.1.-). Catalysed by cystathionine gamma-synthase: Mmwyl1_3697; O-succinylhomoserine sulfhydrylase: Mmwyl1_2049.
- Hydrogen sulfide <=> Polysulfide. n Hydrogen sulfide + n Quinone <=> Polysulfide + n Hydroquinone (R10152, EC 1.8.5.4). Catalysed by sulfide:quinone oxidoreductase: Mmwyl1_0868.
- 3-Oxoadipate <=> 2-Maleylacetate. 3-Oxoadipate + NAD+ <=> 2-Maleylacetate + NADH + H+ (R02988, EC 1.3.1.32). Catalysed by maleylacetate reductase: Mmwyl1_1418.
- 3-Oxoadipate <=> 2-Maleylacetate. 3-Oxoadipate + NADP+ <=> 2-Maleylacetate + NADPH + H+ (R02989, EC 1.3.1.32). Catalysed by maleylacetate reductase: Mmwyl1_1418.
- Thiosulfate <=> Sulfite. Thiosulfate + Cyanide ion <=> Sulfite + Thiocyanate (R01931, EC 2.8.1.1). Catalysed by thiosulfate/3-mercaptopyruvate sulfurtransferase: Mmwyl1_3485; thiosulfate sulfurtransferase: Mmwyl1_1048.
- Parapyruvate <=> Pyruvate. Parapyruvate <=> 2 Pyruvate (R00008, EC 4.1.3.17). Catalysed by 4-hydroxy-4-methyl-2-oxoglutarate aldolase: Mmwyl1_3942.
- D-Glucose 1-phosphate <=> UDP-glucose. UTP + D-Glucose 1-phosphate <=> Diphosphate + UDP-glucose (R00289, EC 2.7.7.9). Catalysed by UTP--glucose-1-phosphate uridylyltransferase: Mmwyl1_3531.
- UDP-glucose <=> UDP-glucuronate. UDP-glucose + H2O + 2 NAD+ <=> UDP-glucuronate + 2 NADH + 2 H+ (R00286, EC 1.1.1.22). Catalysed by UDPglucose 6-dehydrogenase: Mmwyl1_0800, Mmwyl1_3483.
- 4-Carboxy-4-hydroxy-2-oxoadipate <=> Pyruvate + Oxaloacetate. 4-Carboxy-4-hydroxy-2-oxoadipate <=> Oxaloacetate + Pyruvate (R00350, EC 4.1.3.17). Catalysed by 4-hydroxy-4-methyl-2-oxoglutarate aldolase: Mmwyl1_3942.
- O-Phospho-L-serine <=> L-Serine. O-Phospho-L-serine + H2O <=> L-Serine + Orthophosphate (R00582, EC 3.1.3.3). Catalysed by phosphoserine phosphatase: Mmwyl1_1310.
- (R)-Lactate <=> Pyruvate. (R)-Lactate + NAD+ <=> Pyruvate + NADH + H+ (R00704, EC 1.1.1.28). Catalysed by D-lactate dehydrogenase (quinone): Mmwyl1_2752; D-lactate dehydrogenase: Mmwyl1_3029.
- Ethanol <=> Acetaldehyde. Ethanol + NADP+ <=> Acetaldehyde + NADPH + H+ (R00746, EC 1.1.1.2). Catalysed by alcohol dehydrogenase (NADP+): Mmwyl1_4474.
- Ethanol <=> Acetaldehyde. Ethanol + NAD+ <=> Acetaldehyde + NADH + H+ (R00754, EC 1.1.1.1). Catalysed by S-(hydroxymethyl)glutathione dehydrogenase / alcohol dehydrogenase: Mmwyl1_3680; alcohol dehydrogenase, propanol-preferring: Mmwyl1_0234, Mmwyl1_0237, Mmwyl1_1967.
- D-Fructose 1-phosphate <=> Glycerone phosphate. D-Fructose 1-phosphate <=> Glycerone phosphate + D-Glyceraldehyde (R02568, EC 4.1.2.13). Catalysed by fructose-bisphosphate aldolase, class I: Mmwyl1_1951; fructose-bisphosphate aldolase, class II: Mmwyl1_4316.
- D-Glucose 1-phosphate <=> alpha-D-Glucose. D-Glucose 1-phosphate + H2O <=> alpha-D-Glucose + Orthophosphate (R00947, EC 3.1.3.10). Catalysed by glucose-1-phosphatase: Mmwyl1_3008.
- alpha-D-Glucose <=> beta-D-Glucose (R01602, EC 5.1.3.3). Catalysed by aldose 1-epimerase: Mmwyl1_2717.
- beta-D-Glucose <=> beta-D-Glucose 6-phosphate. ATP + beta-D-Glucose <=> ADP + beta-D-Glucose 6-phosphate (R01600, EC 2.7.1.2). Catalysed by glucokinase: Mmwyl1_1037.
- alpha-D-Glucose <=> alpha-D-Glucose 6-phosphate. ATP + alpha-D-Glucose <=> ADP + alpha-D-Glucose 6-phosphate (R01786, EC 2.7.1.2). Catalysed by glucokinase: Mmwyl1_1037.
- D-Glucose 1-phosphate <=> alpha-D-Glucose 6-phosphate (R00959, EC 5.4.2.2). Catalysed by phosphoglucomutase: Mmwyl1_2159.
- Butanal <=> Butanoyl-CoA. Butanal + CoA + NAD+ <=> Butanoyl-CoA + NADH + H+ (R01172, EC 1.2.1.10, 1.2.1.87). Catalysed by acetaldehyde/propanal dehydrogenase: Mmwyl1_3802.
- Butanoyl-CoA <=> Crotonoyl-CoA. Butanoyl-CoA + NAD+ <=> Crotonoyl-CoA + NADH + H+ (R01171, EC 1.3.1.44). Catalysed by enoyl-[acyl-carrier protein] reductase / trans-2-enoyl-CoA reductase (NAD+): Mmwyl1_2865.
- myo-Inositol <=> 2,4,6/3,5-Pentahydroxycyclohexanone. myo-Inositol + NAD+ <=> 2,4,6/3,5-Pentahydroxycyclohexanone + NADH + H+ (R01183, EC 1.1.1.18). Catalysed by myo-inositol 2-dehydrogenase / D-chiro-inositol 1-dehydrogenase: Mmwyl1_1599.
- 2,4,6/3,5-Pentahydroxycyclohexanone <=> 3D-3,5/4-Trihydroxycyclohexane-1,2-dione. 2,4,6/3,5-Pentahydroxycyclohexanone <=> 3D-3,5/4-Trihydroxycyclohexane-1,2-dione + H2O (R02782, EC 4.2.1.44). Catalysed by inosose dehydratase: Mmwyl1_1596.
- 3D-3,5/4-Trihydroxycyclohexane-1,2-dione <=> 5-Deoxy-D-glucuronate. 3D-3,5/4-Trihydroxycyclohexane-1,2-dione + H2O <=> 5-Deoxy-D-glucuronate (R08603, EC 3.7.1.22). Catalysed by 3D-(3,5/4)-trihydroxycyclohexane-1,2-dione acylhydrolase (decyclizing): Mmwyl1_1595.
- 5-Deoxy-D-glucuronate <=> 2-Deoxy-5-keto-D-gluconic acid (R08503, EC 5.3.1.30). Catalysed by 5-deoxy-glucuronate isomerase: Mmwyl1_1598.
- 2-Deoxy-5-keto-D-gluconic acid <=> 2-Deoxy-5-keto-D-gluconic acid 6-phosphate. 2-Deoxy-5-keto-D-gluconic acid + ATP <=> 2-Deoxy-5-keto-D-gluconic acid 6-phosphate + ADP (R05661, EC 2.7.1.92). Catalysed by 5-dehydro-2-deoxygluconokinase: Mmwyl1_1594.
- D-Glucuronate <=> D-Fructuronate (R01482, EC 5.3.1.12). Catalysed by glucuronate isomerase: Mmwyl1_2780.
- Pyridoxamine <=> Pyridoxal. Pyridoxamine + H2O + Oxygen <=> Pyridoxal + Ammonia + Hydrogen peroxide (R01710, EC 1.4.3.5). Catalysed by pyridoxamine 5'-phosphate oxidase: Mmwyl1_2993.
